# Cardiolipin Biosynthesis CL(18:0/18:4(6Z,9Z,12Z,15Z)/16:0/20:4(5Z,8Z,11Z,14Z)) (SMP0650724)

Organism: Rattus norvegicus
Category: Metabolite Pathway / Metabolic
Propagated by homology from SMP0212817

## Summary
Cardiolipin (CL) is an important component of the inner mitochondrial membrane where it constitutes about 20% of the total lipid composition. It is essential for the optimal function of numerous enzymes that are involved in mitochondrial energy metabolism (Wikipedia). Cardiolipin biosynthesis occurs mainly in the mitochondria, but there also exists an alternative synthesis route for CDP-diacylglycerol that takes place in the endoplasmic reticulum. This second route may supplement this pathway. All membrane-localized enzymes are coloured dark green in the image. First, dihydroxyacetone phosphate (or glycerone phosphate) from glycolysis is used by the cytosolic enzyme glycerol-3-phosphate dehydrogenase [NAD(+)] to synthesize sn-glycerol 3-phosphate. Second, the mitochondrial outer membrane enzyme glycerol-3-phosphate acyltransferase esterifies an acyl-group to the sn-1 position of sn-glycerol 3-phosphate to form 1-acyl-sn-glycerol 3-phosphate (lysophosphatidic acid or LPA). Third, the enzyme 1-acyl-sn-glycerol-3-phosphate acyltransferase converts LPA into phosphatidic acid (PA or 1,2-diacyl-sn-glycerol 3-phosphate) by esterifying an acyl-group to the sn-2 position of the glycerol backbone. PA is then transferred to the inner mitochondrial membrane to continue cardiolipin synthesis. Fourth, magnesium-dependent phosphatidate cytidylyltransferase catalyzes the conversion of PA into CDP-diacylglycerol. Fifth, CDP-diacylglycerol--glycerol-3-phosphate 3-phosphatidyltransferase synthesizes phosphatidylglycerophosphate (PGP). Sixth, phosphatidylglycerophosphatase and protein-tyrosine phosphatase dephosphorylates PGP to form phosphatidylglycerol (PG). Last, cardiolipin synthase catalyzes the synthesis of cardiolipin by transferring a phosphatidyl group from a second CDP-diacylglycerol to PG. It requires a divalent metal cation cofactor.

## References
PMID 15057822, PMID 22673903, PMID 15489334, PMID 15632090